Organism: Saccharomyces cerevisiae
Category: Metabolic

Summary:
The biosynthesis of cardiolipin (CL) begins in the endoplasmic reticulum. Glycerone phosphate interacts with an NADPH resulting in the release of NADP and glycerol 3-phosphate. Glycerol 3-phosphate reacts with glycerol-3-phosphate O-acyltransferase resulting in the release of 1-acyl-sn-glycerol 3-phosphate (lysophosphatidic acid or LysoPA). The resulting compound reacts with an acyl-CoA via lysophosphatidate acyltransferase, resulting in the release of a phosphatidic acid (PA or 1,2-diacyl-sn-glycerol 3-phosphate). Phosphatidic acid is transported to the mitochondrial outer membrane. Once in, it gets transported into the mitochondrial inner membrane. The phosphatidic acid reacts with cytidine triphosphate through a phosphatidate cytidyltransferase resulting in the release of a CDP-diacylglycerol (CDP-DG). The resulting compound reacts with a glycerol 3-phosphate through a CDP-diacylglycerol-glycerol-3-phosphate 3-phosphatidyltransferase resulting in the release of cytidine monophosphate and phosphatidylglycerophosphate (PGP). PGP reacts with phosphatidylglycerophosphatase GEP4 resulting in the release of phosphatidylglycerol (PG). PG reacts with a CDP-DG through a cardiolipin synthase resulting in the release of CL and cytidine monophosphate. Cardiolipin remodelling begins with the removal of an acyl chain to form 1-monolysocardiolipin (1-MLCL) via the lipase Cld1p. This is followed by the enzyme Taz1p transferring an acyl chain from a phospholipid (e.g. phosphatidylcholine) to reform cardiolipin.

Reactions and transport:
1. Hydrogen Ion + Glycerone phosphate + NADPH => NADP + Glycerol 3-phosphate
2. (2E)-Hexadecenoyl-CoA + Glycerol 3-phosphate => Coenzyme A + 1-palmitoylglycerol 3-phosphate; catalysed by Glycerol-3-phosphate O-acyltransferase (GPT2, SCT1)
3. Palmityl-CoA + 1-palmitoylglycerol 3-phosphate => Coenzyme A + PA(10:0/20:1(11Z)); catalysed by oleoyl-CoA: lysophosphatidate acyltransferase (LOA1, ALE1, TGL4, SLC1, TGL5)
4. Transport: PA(10:0/20:1(11Z)) [Mitochondrial Outer Membrane] => PA(10:0/20:1(11Z)) [Inner Membrane]; transporter: Ups1/Mdm35p heterodimer (UPS1, MDM35)
5. Transport: PA(10:0/20:1(11Z)) [Endoplasmic Reticulum] => PA(10:0/20:1(11Z)) [Mitochondrial Outer Membrane]; transporter: ERMES COMPLEX (MMM1, MDM12, MDM10, MDM34)
6. Cytidine triphosphate + PA(10:0/20:1(11Z)) + Hydrogen Ion => CDP-DG(10:0/20:1(11Z)) + Pyrophosphate; catalysed by Phosphatidate cytidylyltransferase (CDS1, TAM41); EC 2.7.7.41
7. CDP-DG(10:0/20:1(11Z)) + Glycerol 3-phosphate => Cytidine monophosphate + PGP(10:0/20:1(11Z)) + Hydrogen Ion; catalysed by CDP-diacylglycerol--glycerol-3-phosphate 3-phosphatidyltransferase (PGS1); EC 2.7.8.5
8. Water + PGP(10:0/20:1(11Z)) => PG(10:0/20:1(11Z)) + Phosphate; catalysed by Phosphatidylglycerophosphatase GEP4, mitochondrial (GEP4); EC 3.1.3.27
9. PG(10:0/20:1(11Z)) + CDP-DG(20:1(11Z)/20:1(13Z)) => Cytidine monophosphate + Hydrogen Ion + CL(10:0/20:1(11Z)/20:1(11Z)/20:1(13Z)); catalysed by Cardiolipin synthase (CMP-forming) (CRD1); EC 2.7.8.41
10. CL(10:0/20:1(11Z)/20:1(11Z)/20:1(13Z)) => CL(10:0/20:1(11Z)/20:1(11Z)/20:1(13Z)) (the change is not specified)
11. CL(10:0/20:1(11Z)/20:1(11Z)/20:1(13Z)) => 1-MLCL(0:0/16:0/16:0/16:0); catalysed by lipase Cldp1 (CENPK1137D_3078)
12. 1-MLCL(0:0/16:0/16:0/16:0) => 2-MLCL(16:0/16:0/16:0/0:0)
13. 2-MLCL(16:0/16:0/16:0/0:0) => 2-MLCL(16:0/16:0/16:0/0:0) (the change is not specified)
14. 2-MLCL(16:0/16:0/16:0/0:0) => CL(10:0/20:1(11Z)/20:1(11Z)/20:1(13Z)); catalysed by transacylase Taz1p (CENPK1137D_1833)

Proteins:
Glycerol-3-phosphate O-acyltransferase 2 (GPT2, P36148); Glycerol-3-phosphate O-acyltransferase 1 (SCT1, P32784); acyl-CoA:lyso-phospholipid acyltransferase (ALE1, Q08548); Probable 1-acyl-sn-glycerol-3-phosphate acyltransferase (SLC1, P33333); Lipase 4 (TGL4, P36165); Lysophosphatidic acid:oleoyl-CoA acyltransferase 1 (LOA1, Q06508); Lipase 5 (TGL5, Q12043); CDP-diacylglycerol--glycerol-3-phosphate 3-phosphatidyltransferase (PGS1, P25578); Phosphatidate cytidylyltransferase, mitochondrial (TAM41, P53230); Phosphatidylglycerophosphatase GEP4, mitochondrial (GEP4, P38812); Protein UPS1, mitochondrial (UPS1, Q05776); Mitochondrial distribution and morphology protein 34 (MDM34, P53083); Phosphatidate cytidylyltransferase (CDS1, P38221); Mitochondrial distribution and morphology protein 35 (MDM35, O60200); Maintenance of mitochondrial morphology protein 1 (MMM1, P41800); Mitochondrial distribution and morphology protein 10 (MDM10, P18409); Mitochondrial distribution and morphology protein 12 (MDM12, Q92328); Cardiolipin synthase (CMP-forming) (CRD1, Q07560); lipase Cldp1 (CENPK1137D_3078, N1P9W4); transacylase Taz1p (CENPK1137D_1833, N1NWI7)

Metabolites:
(2E)-Hexadecenoyl-CoA; 1-MLCL(0:0/16:0/16:0/16:0); 1-palmitoylglycerol 3-phosphate; 2-MLCL(16:0/16:0/16:0/0:0); CDP-DG(10:0/20:1(11Z)); CDP-DG(20:1(11Z)/20:1(13Z)); CL(10:0/20:1(11Z)/20:1(11Z)/20:1(13Z)); Coenzyme A; Cytidine monophosphate; Cytidine triphosphate; Glycerol 3-phosphate; Glycerone phosphate; Hydrogen Ion; NADP; NADPH; PA(10:0/20:1(11Z)); PG(10:0/20:1(11Z)); PGP(10:0/20:1(11Z)); Palmityl-CoA; Phosphate; Pyrophosphate; Water

Pathway: Cardiolipin Biosynthesis CL(10:0/20:1(11Z)/20:1(11Z)/20:1(13Z)) (SMP0005032, PW005830)